One subsystem of Lactobacillus parabuchneri strain FAM23168 (Tjmoutinho/Lactobacillus), a genome-scale metabolic model of Lentilactobacillus parabuchneri: 18 reactions and 4 genes.
The model file names no subsystems; reactions are grouped by the subsystem or pathway that their identifiers have in BiGG, VMH, KEGG or MetaCyc, so a group may be only a fragment of its pathway.

- NADH + 2 H+ + (2E)-Dodecenoyl-[acp] -> NAD + Dodecanoyl-ACP in the cytosol. Dodecanoyl-[acyl-carrier protein]:malonyl-CoA C-acyltransferase(decarboxylating, oxoacyl- and enoyl-reducing) (EC 1.3.1.9, 2.3.1.86), encoded by 152331_._22_._peg_._1579.
- Dodecanoyl-ACP + Malonyl-acyl-carrierprotein- -> CO2 + 3-oxotetradecanoyl-acp + ACP in the cytosol. dodecanoyl-[acyl-carrier-protein]:malonyl-[acyl-carrier-protein] C-acyltransferase (decarboxylating) (EC 2.3.1.179, 2.3.1.180, 2.3.1.41), encoded by 152331_._22_._peg_._1569 and 152331_._22_._peg_._1573.
- CoA + H+ + hexadecanoyl-acp <-> Palmitoyl-CoA + ACP in the cytosol. [Acyl-carrier-protein] acetyltransferase, encoded by 152331_._22_._peg_._1571.
- H+ + Malonyl-CoA + ACP <-> CoA + Malonyl-acyl-carrierprotein- in the cytosol. Malonyl-CoA:[acyl-carrier-protein] S-malonyltransferase (EC 2.3.1.39, 2.3.1.85, 2.3.1.86), encoded by 152331_._22_._peg_._1571.
- Butyryl-ACP + Malonyl-acyl-carrierprotein- -> CO2 + 3-Oxohexanoyl-[acp] + ACP in the cytosol. butyryl-[acyl-carrier protein]:malonyl-[acyl-carrier-protein] C-acyltransferase (decarboxylating) (EC 2.3.1.179, 2.3.1.180, 2.3.1.41), encoded by 152331_._22_._peg_._1569 and 152331_._22_._peg_._1573.
- Acetyl-CoA + ACP <-> CoA + Acetyl-ACP in the cytosol. acetyl-CoA:[acyl-carrier-protein] S-acetyltransferase (EC 2.3.1.179, 2.3.1.180, 2.3.1.38), encoded by 152331_._22_._peg_._1569 and 152331_._22_._peg_._1573.
- Malonyl-acyl-carrierprotein- + Acetyl-ACP -> CO2 + Acetoacetyl-ACP + ACP in the cytosol. Acyl-[acyl-carrier-protein]:malonyl-[acyl-carrier-protein] C-acyltransferase (decarboxylating) (EC 2.3.1.179, 2.3.1.180, 2.3.1.41), encoded by 152331_._22_._peg_._1569 and 152331_._22_._peg_._1573.
- H+ + Hexanoyl-ACP + Malonyl-acyl-carrierprotein- -> CO2 + 3-oxooctanoyl-acp + ACP in the cytosol. hexanoyl-[acyl-carrier protein]:malonyl-[acyl-carrier-protein] C-acyltransferase (decarboxylating) (EC 2.3.1.179, 2.3.1.180, 2.3.1.41), encoded by 152331_._22_._peg_._1569 and 152331_._22_._peg_._1573.
- Decanoyl-ACP + Malonyl-acyl-carrierprotein- -> CO2 + 3-oxododecanoyl-acp + ACP in the cytosol. Decanoyl-[acyl-carrier protein]:malonyl-[acyl-carrier-protein] C-acyltransferase (decarboxylating) (EC 2.3.1.179, 2.3.1.180, 2.3.1.41), encoded by 152331_._22_._peg_._1569 and 152331_._22_._peg_._1573.
- Myristoyl-ACP + Malonyl-acyl-carrierprotein- -> CO2 + 3-oxohexadecanoyl-acp + ACP in the cytosol. Tetradecanoyl-[acyl-carrier protein]:malonyl-[acyl-carrier-protein] C-acyltransferase (decarboxylating) (EC 2.3.1.179, 2.3.1.180, 2.3.1.41), encoded by 152331_._22_._peg_._1569 and 152331_._22_._peg_._1573.
- Octanoyl-ACP + Malonyl-acyl-carrierprotein- -> CO2 + 3-oxodecanoyl-acp + ACP in the cytosol. Octanoyl-[acyl-carrier protein]:malonyl-[acyl-carrier-protein] C-acyltransferase (decarboxylating) (EC 2.3.1.179, 2.3.1.180, 2.3.1.41), encoded by 152331_._22_._peg_._1569 and 152331_._22_._peg_._1573.
- NADH + 2 H+ + (2E)-Decenoyl-[acp] -> NAD + Decanoyl-ACP in the cytosol. Decanoyl-[acyl-carrier protein]:malonyl-CoA C-acyltransferase(decarboxylating, oxoacyl- and enoyl-reducing) (EC 1.3.1.9, 2.3.1.86), encoded by 152331_._22_._peg_._1579.
- NADH + 2 H+ + But-2-enoyl-[acyl-carrier protein] -> NAD + Butyryl-ACP in the cytosol. Butyryl-[acyl-carrier protein]:malonyl-CoA C-acyltransferase(decarboxylating, oxoacyl- and enoyl-reducing) (EC 1.3.1.9, 2.3.1.86), encoded by 152331_._22_._peg_._1579.
- NADH + H+ + (2E)-Octadecenoyl-[acp] <-> NAD + Stearoyl-[acyl-carrier protein] in the cytosol. rxn07579 (EC 1.3.1.-, 1.3.1.9), encoded by 152331_._22_._peg_._1579.
- NADH + H+ + (2E)-Octenoyl-[acp] -> NAD + Octanoyl-ACP in the cytosol. Octanoyl-[acyl-carrier protein]:malonyl-CoA C-acyltransferase(decarboxylating, oxoacyl- and enoyl-reducing) (EC 1.3.1.9, 2.3.1.86), encoded by 152331_._22_._peg_._1579.
- NADH + H+ + (2E)-Hexadecenoyl-[acp] -> NAD + hexadecanoyl-acp in the cytosol. Hexadecanoyl-[acyl-carrier protein]:malonyl-CoA C-acyltransferase(decarboxylating, oxoacyl- and enoyl-reducing) (EC 1.3.1.9, 2.3.1.86), encoded by 152331_._22_._peg_._1579.
- NADH + 2 H+ + (2E)-Tetradecenoyl-[acp] -> NAD + Myristoyl-ACP in the cytosol. Tetradecanoyl-[acyl-carrier protein]:malonyl-CoA C-acyltransferase(decarboxylating, oxoacyl- and enoyl-reducing) (EC 1.3.1.9, 2.3.1.86), encoded by 152331_._22_._peg_._1579.
- NADH + H+ + (2E)-Hexenoyl-[acp] -> NAD + Hexanoyl-ACP in the cytosol. Hexanoyl-[acyl-carrier protein]:malonyl-CoA C-acyltransferase(decarboxylating, oxoacyl- and enoyl-reducing) (EC 1.3.1.9, 2.3.1.86), encoded by 152331_._22_._peg_._1579.

Subsystem: Fatty acid biosynthesis